Model Exported from COBRA Toolbox (hongzhonglu/yeast_GEM_multi_omics_analysis), a genome-scale metabolic model of Saccharomyces cerevisiae S288C: subsystems with one or two reactions

- H+ + L-alanine + pimeloyl-CoA -> 8-amino-7-oxononanoate + CO2 + CoA in the cytoplasm. 8-amino-7-oxononanoate synthase, no gene assigned. model.S(601,77) curated (PR #222)
- dethiobiotin + polysulphur <-> biotin + 2 H+ in the cytoplasm. biotin synthase, encoded by BIO2 [YGR286C].
Subsystem: Biotin metabolism

- cis-aconitate <-> trans-aconitate in the cytoplasm. spontaneous cis-aconitate(3-) to trans-aconitate, no gene assigned.
- cis-aconitate <-> trans-aconitate in the cytoplasm. spontaneous cis-aconitate(3-) to trans-aconitate, no gene assigned.
Subsystem: C5-branched dibasic acid metabolism

- dihydroxyacetone phosphate -> methylglyoxal + phosphate in the cytoplasm. methylglyoxal synthase, no gene assigned.
Subsystem: Propanoate metabolism

- 2 H+ + 2 superoxide -> hydrogen peroxide + oxygen in the cytoplasm. superoxide:superoxide oxidoreductase, encoded by SOD2 [YHR008C]. added after new annotation (PR #142) | rxnDirection curated (PR #227)
- 2 H+ + 2 superoxide -> hydrogen peroxide + oxygen in the cytoplasm. superoxide:superoxide oxidoreductase, encoded by SOD1 [YJR104C]. added after new annotation (PR #142) | rxnDirection curated (PR #227)
Subsystem: Superoxide metabolism

- Zn(2+) (s_4026) <-> Zn(2+) (s_4027) in the cytoplasm. Zinc transporter YKE4, encoded by ZRC1 [YMR243C] or COT1 [YOR316C]. added after new annotation (PR #142)
Subsystem: Transport [m, v]

- NADP(+) + (S)-benzoin <-> H+ + NADPH + benzil in the cytoplasm. Benzil reductase ((S)-benzoin forming) IRC24 (EC 1.1.1.320) (Increased recombination centers protein 24), encoded by IRC24 [YIR036C]. added after new annotation (PR #142)
Subsystem: Other

- ATP + bicarbonate + L-threonine -> diphosphate + H2O + L-Threonylcarbamoyladenylate in the cytoplasm. ATP:L-threonyl,bicarbonate adenylyltransferase, encoded by SUA5 [YGL169W]. added after new annotation (PR #142)
Subsystem: Threonylcarbamoyladenosine metabolism

- H2O + cysteamine S-phosphate -> phosphate + cysteamine in the cytoplasm. alkaline phosphatase, no gene assigned.
- oxygen + cysteamine -> H+ + hypotaurine in the cytoplasm. Cysteamine:oxygen oxidoreductase, no gene assigned.
Subsystem: Taurine and hypotaurine metabolism